1950931.0 (lanl/friendlyNets): Histidine metabolism
Organism: Clostridiales bacterium UBA738
5 reactions and 5 genes.
The model file names no subsystems; reactions are grouped by the subsystem or pathway that their identifiers have in BiGG, VMH, KEGG or MetaCyc, so a group may be only a fragment of its pathway.

1. L-histidine ammonia-lyase (urocanate-forming) (rxn00867_c0), EC 4.3.1.3
   L-Histidine → Urocanate + NH3  (cytosol)
   Genes: MCX7951468.1

2. 4,5-Dihydro-4-oxo-5-imidazolepropanoate hydro-lyase (rxn02085_c0), EC 4.2.1.49
   H+ + 4-Imidazolone-5-propanoate ⇌ H2O + Urocanate  (cytosol)
   Genes: MCX7951467.1

3. L-Histidinol-phosphate phosphohydrolase (rxn02160_c0), EC 3.1.3.15
   L-histidinol-phosphate + H2O → L-Histidinol + Phosphate  (cytosol)
   Genes: MCX7950468.1

4. 4-imidazolone-5-propanoate amidohydrolase (rxn01642_c0), EC 3.5.2.7
   4-Imidazolone-5-propanoate + H2O + H+ → N-Formimino-L-glutamate  (cytosol)
   Genes: MCX7950653.1

5. 5-Formiminotetrahydrofolate:L-glutamate N-formiminotransferase (rxn01641_c0), EC 2.1.2.5
   L-Glutamate + 5-Formiminotetrahydrofolate ⇌ Tetrahydrofolate + N-Formimino-L-glutamate  (cytosol)
   Genes: MCX7950654.1 or MCX7950654.1